# Phosphonate and phosphinate metabolism - Escherichia coli K-12 MDS42
KEGG pathway ecok00440
Organism: Escherichia coli K-12 MDS42 (Prokaryotes > Bacteria > Enterobacteria > Escherichia)
Projected from a reference pathway through KEGG orthologs, so not all of it need apply to this organism.
Class: Metabolism > Metabolism of other amino acids

Natural products containing carbon-phosphorous bonds, so-called C-P compounds, are derivatives of phosphonate and phosphinate with substitution of alkyl group for hydrogen of phosphorus-hydrogen bonds. C-P compounds have been found in many organisms, but only protists and bacteria, mostly Actinobacteria, have biosynthetic capacity. A common reaction in the biosynthetic pathway is C-P bond forming reaction from phosphoenolpyruvate (PEP) to phosphonopyruvate (PnPy) catalyzed by PEP phosphomutase. 2-Aminoethylphosphonate (AEP) is the most abundant C-P compound in the natural world. AEP derivatives include phosphonoprotein, phosphonoglycan, and phosphonolipid. Other known C-P compounds are bioactive substances used in medicine (antibiotics) and agriculture (herbicide) such as fosfomycin, FR-33289, rhizocticin, and bialaphos.

[Reactions]
* Methylphosphonate => alpha-D-Ribose 1-methylphosphonate 5-triphosphate. ATP + Methylphosphonate <=> alpha-D-Ribose 1-methylphosphonate 5-triphosphate + Adenine (R10185, EC 2.7.8.37). Catalysed by alpha-D-ribose 1-methylphosphonate 5-triphosphate synthase subunit PhnL: phnL (ECMDS42_3535); alpha-D-ribose 1-methylphosphonate 5-triphosphate synthase subunit PhnI: phnI (ECMDS42_3538); alpha-D-ribose 1-methylphosphonate 5-triphosphate synthase subunit PhnH: phnH (ECMDS42_3539); alpha-D-ribose 1-methylphosphonate 5-triphosphate synthase subunit PhnG: phnG (ECMDS42_3540).
* alpha-D-Ribose 1-methylphosphonate 5-triphosphate => alpha-D-Ribose 1-methylphosphonate 5-phosphate. alpha-D-Ribose 1-methylphosphonate 5-triphosphate + H2O <=> alpha-D-Ribose 1-methylphosphonate 5-phosphate + Diphosphate (R10186, EC 3.6.1.63). Catalysed by alpha-D-ribose 1-methylphosphonate 5-triphosphate diphosphatase: phnM (ECMDS42_3534).
* alpha-D-Ribose 1-methylphosphonate 5-phosphate => Methane + alpha-D-Ribose 1,2-cyclic phosphate 5-phosphate. alpha-D-Ribose 1-methylphosphonate 5-phosphate + S-Adenosyl-L-methionine + Reduced acceptor <=> alpha-D-Ribose 1,2-cyclic phosphate 5-phosphate + Methane + L-Methionine + 5'-Deoxyadenosine + Acceptor (R10204, EC 4.7.1.1). Catalysed by alpha-D-ribose 1-methylphosphonate 5-phosphate C-P lyase: phnJ (ECMDS42_3537).
* alpha-D-Ribose 1,2-cyclic phosphate 5-phosphate => D-Ribose 1,5-bisphosphate. alpha-D-Ribose 1,2-cyclic phosphate 5-phosphate + H2O <=> D-Ribose 1,5-bisphosphate (R10205, EC 3.1.4.55). Catalysed by phosphoribosyl 1,2-cyclic phosphate phosphodiesterase: phnP (ECMDS42_3531).
* 2-Aminoethylphosphonate => 2-Acetamidoethylphosphonate. Acetyl-CoA + 2-Aminoethylphosphonate <=> 2-Acetamidoethylphosphonate + CoA (R11479, EC 2.3.1.280). Catalysed by (aminoalkyl)phosphonate N-acetyltransferase / [protein]-L-lysine N-acetyltransferase: phnO (ECMDS42_3532).

[Compounds on the reference map, across all species]
Pyruvate; Acetate; Glycine; Formate; Phosphoenolpyruvate; Acetaldehyde; D-Ribose 5-phosphate; D-Ribose 1,5-bisphosphate; Methane; 3-Phosphonopyruvate; Phosphonoacetaldehyde; 2-Aminoethylphosphonate; L-Phosphinothricin; 2-Amino-3-phosphonopropanoate; CMP-2-aminoethylphosphonate; CMP-N-trimethyl-2-aminoethylphosphonate; Diacylglyceryl-2-aminoethylphosphonate; Diacylglyceryl-N-trimethyl-2-aminoethylphosphonate; Lipophosphonoglycan; (2-Amino-1-hydroxyethyl)phosphonate; N-Monomethyl-2-aminoethylphosphonate; N-Dimethyl-2-aminoethylphosphonate; Ceramide 2-aminoethylphosphonate; Phosphonoacetate; Ciliatocholate; 1-Carboxyvinyl carboxyphosphonate; 3-(Hydrohydroxyphosphoryl)pyruvate; 2-Hydroxyethylphosphonate; Hydroxymethylphosphonate; Phosphonoformate; Bialaphos; N-Trimethyl-2-aminoethylphosphonate; Rhizocticin B; 2-Oxo-4-phosphonobutanoate; FR 900098; Formylphosphonate; Rhizocticin A; Phosphonoformyl-CMP; 2-Phosphinomethylmalate; Deamino-alpha-keto-demethylphosphinothricin; N-Acetyldemethylphosphinothricin; N-Acetyldemethylphosphinothricin tripeptide; N-Acetylbialaphos; N-Acetylphosphinothricin; Rhizocticin C; Rhizocticin D; Demethylphosphinothricin; Methylphosphonate; alpha-D-Ribose 1-methylphosphonate 5-triphosphate; alpha-D-Ribose 1-methylphosphonate 5-phosphate; alpha-D-Ribose 1,2-cyclic phosphate 5-phosphate; D-Ribose 2,5-bisphosphate; 3-Phosphinomethylmalate; 2-Acetamidoethylphosphonate; N-Ethylacetamide; (R)-2-(Phosphonomethyl)malate; (1R)-(2-Amino-1-hydroxyethyl)phosphonate

[Related pathways]
* Glycolysis / Gluconeogenesis; Pentose phosphate pathway; Glycine, serine and threonine metabolism
